AGORA2 Salmonella enterica subsp enterica serovar Schwarzengrund str SL480: Transport, periplasmatic (part 2 of 5)
Organism: Salmonella enterica subsp enterica serovar Schwarzengrund str SL480
1059 reactions.

199. beta-glucuronidase reaction product export Alpha-Hydroxyalprazolam, periplasmatic (ALPZ_AOHtepp)
   Alpha-Hydroxyalprazolam [cytosol] -> Alpha-Hydroxyalprazolam [periplasm]

200. Alpha-Hydroxyalprazolam diffusion extracellular to periplasm (ALPZ_AOHtex)
   Alpha-Hydroxyalprazolam [extracellular space] <-> Alpha-Hydroxyalprazolam [periplasm]

201. Desmethylalfentanil Glucuronide (AM14 Glucuronide) diffusion extracellular to periplasm (AM14_GLCtex)
   Desmethylalfentanil Glucuronide (AM14 Glucuronide) [extracellular space] <-> Desmethylalfentanil Glucuronide (AM14 Glucuronide) [periplasm]

202. Glucuronate transport in via proton symport Desmethylalfentanil Glucuronide (AM14 Glucuronide), periplasmatic (AM14_GLCt2pp)
   Desmethylalfentanil Glucuronide (AM14 Glucuronide) [periplasm] + H+ [periplasm] -> Desmethylalfentanil Glucuronide (AM14 Glucuronide) [cytosol] + H+ [cytosol]

203. beta-glucuronidase reaction product export Desmethylalfentanil (AM14), periplasmatic (AM14tepp)
   Desmethylalfentanil (AM14) [cytosol] -> Desmethylalfentanil (AM14) [periplasm]

204. Desmethylalfentanil (AM14) diffusion extracellular to periplasm (AM14tex)
   Desmethylalfentanil (AM14) [extracellular space] <-> Desmethylalfentanil (AM14) [periplasm]

205. beta-glucuronidase reaction product export AM1c (cyclosporine), periplasmatic (AM1CCStepp)
   AM1c (cyclosporine) [cytosol] -> AM1c (cyclosporine) [periplasm]

206. AM1c (cyclosporine) diffusion extracellular to periplasm (AM1CCStex)
   AM1c (cyclosporine) [extracellular space] <-> AM1c (cyclosporine) [periplasm]

207. AM1c-glucuronide (cyclosporine) diffusion extracellular to periplasm (AM1CGLCtex)
   AM1c-glucuronide (cyclosporine) [extracellular space] <-> AM1c-glucuronide (cyclosporine) [periplasm]

208. Glucuronate transport in via proton symport AM1c-glucuronide (cyclosporine), periplasmatic (AM1CGLCt2pp)
   AM1c-glucuronide (cyclosporine) [periplasm] + H+ [periplasm] -> AM1c-glucuronide (cyclosporine) [cytosol] + H+ [cytosol]

209. N-(4-Hydroxyphenyl)Propanamide Glucuronide (AM5 Glucuronide) diffusion extracellular to periplasm (AM5_GLCtex)
   N-(4-Hydroxyphenyl)Propanamide Glucuronide (AM5 Glucuronide) [extracellular space] <-> N-(4-Hydroxyphenyl)Propanamide Glucuronide (AM5 Glucuronide) [periplasm]

210. Glucuronate transport in via proton symport N-(4-Hydroxyphenyl)Propanamide Glucuronide (AM5 Glucuronide), periplasmatic (AM5_GLCt2pp)
   N-(4-Hydroxyphenyl)Propanamide Glucuronide (AM5 Glucuronide) [periplasm] + H+ [periplasm] -> N-(4-Hydroxyphenyl)Propanamide Glucuronide (AM5 Glucuronide) [cytosol] + H+ [cytosol]

211. beta-glucuronidase reaction product export N-(4-Hydroxyphenyl)Propanamide (AM5), periplasmatic (AM5tepp)
   N-(4-Hydroxyphenyl)Propanamide (AM5) [cytosol] -> N-(4-Hydroxyphenyl)Propanamide (AM5) [periplasm]

212. N-(4-Hydroxyphenyl)Propanamide (AM5) diffusion extracellular to periplasm (AM5tex)
   N-(4-Hydroxyphenyl)Propanamide (AM5) [extracellular space] <-> N-(4-Hydroxyphenyl)Propanamide (AM5) [periplasm]

213. Desmethylnoralfentanil Glucuronide (AM6 Glucuronide) diffusion extracellular to periplasm (AM6_GLCtex)
   Desmethylnoralfentanil Glucuronide (AM6 Glucuronide) [extracellular space] <-> Desmethylnoralfentanil Glucuronide (AM6 Glucuronide) [periplasm]

214. Glucuronate transport in via proton symport Desmethylnoralfentanil Glucuronide (AM6 Glucuronide), periplasmatic (AM6_GLCt2pp)
   Desmethylnoralfentanil Glucuronide (AM6 Glucuronide) [periplasm] + H+ [periplasm] -> Desmethylnoralfentanil Glucuronide (AM6 Glucuronide) [cytosol] + H+ [cytosol]

215. beta-glucuronidase reaction product export Desmethylnoralfentanil (AM6), periplasmatic (AM6tepp)
   Desmethylnoralfentanil (AM6) [cytosol] -> Desmethylnoralfentanil (AM6) [periplasm]

216. Desmethylnoralfentanil (AM6) diffusion extracellular to periplasm (AM6tex)
   Desmethylnoralfentanil (AM6) [extracellular space] <-> Desmethylnoralfentanil (AM6) [periplasm]

217. Carboxylamiodarone Glucuronide (M19) diffusion extracellular to periplasm (AMIO_C_GLCtex)
   Carboxylamiodarone Glucuronide (M19) [extracellular space] <-> Carboxylamiodarone Glucuronide (M19) [periplasm]

218. Glucuronate transport in via proton symport Carboxylamiodarone Glucuronide (M19), periplasmatic (AMIO_C_GLCt2pp)
   Carboxylamiodarone Glucuronide (M19) [periplasm] + H+ [periplasm] -> Carboxylamiodarone Glucuronide (M19) [cytosol] + H+ [cytosol]

219. beta-glucuronidase reaction product export Carboxylamiodarone (M12), periplasmatic (AMIO_Ctepp)
   Carboxylamiodarone (M12) [cytosol] -> Carboxylamiodarone (M12) [periplasm]

220. Carboxylamiodarone (M12) diffusion extracellular to periplasm (AMIO_Ctex)
   Carboxylamiodarone (M12) [extracellular space] <-> Carboxylamiodarone (M12) [periplasm]

221. Amiodarone Glucuronide (M16) diffusion extracellular to periplasm (AMIO_GLCtex)
   Amiodarone Glucuronide (M16) [extracellular space] <-> Amiodarone Glucuronide (M16) [periplasm]

222. Glucuronate transport in via proton symport Amiodarone Glucuronide (M16), periplasmatic (AMIO_GLCt2pp)
   Amiodarone Glucuronide (M16) [periplasm] + H+ [periplasm] -> Amiodarone Glucuronide (M16) [cytosol] + H+ [cytosol]

223. beta-glucuronidase reaction product export Amiodarone, periplasmatic (AMIOtepp)
   Amiodarone [cytosol] -> Amiodarone [periplasm]

224. Amiodarone diffusion extracellular to periplasm (AMIOtex)
   Amiodarone [extracellular space] <-> Amiodarone [periplasm]

225. Amantadine M6 Glucuronide diffusion extracellular to periplasm (AMNTD_M6_GLCtex)
   Amantadine M6 Glucuronide [extracellular space] <-> Amantadine M6 Glucuronide [periplasm]

226. Glucuronate transport in via proton symport Amantadine M6 Glucuronide, periplasmatic (AMNTD_M6_GLCt2pp)
   Amantadine M6 Glucuronide [periplasm] + H+ [periplasm] -> Amantadine M6 Glucuronide [cytosol] + H+ [cytosol]

227. beta-glucuronidase reaction product export Oxidation Product Of M3 M6, periplasmatic (AMNTD_M6tepp)
   Oxidation Product Of M3 M6 [cytosol] -> Oxidation Product Of M3 M6 [periplasm]

228. Oxidation Product Of M3 M6 diffusion extracellular to periplasm (AMNTD_M6tex)
   Oxidation Product Of M3 M6 [extracellular space] <-> Oxidation Product Of M3 M6 [periplasm]

229. 4-Aminobenzoylglycine Glucuronide diffusion extracellular to periplasm (AMN_B_GLY_GLCtex)
   4-Aminobenzoylglycine Glucuronide [extracellular space] <-> 4-Aminobenzoylglycine Glucuronide [periplasm]

230. Glucuronate transport in via proton symport 4-Aminobenzoylglycine Glucuronide, periplasmatic (AMN_B_GLY_GLCt2pp)
   4-Aminobenzoylglycine Glucuronide [periplasm] + H+ [periplasm] -> 4-Aminobenzoylglycine Glucuronide [cytosol] + H+ [cytosol]

231. beta-glucuronidase reaction product export 4-Aminobenzoylglycine, periplasmatic (AMN_B_GLYtepp)
   4-Aminobenzoylglycine [cytosol] -> 4-Aminobenzoylglycine [periplasm]

232. 4-Aminobenzoylglycine diffusion extracellular to periplasm (AMN_B_GLYtex)
   4-Aminobenzoylglycine [extracellular space] <-> 4-Aminobenzoylglycine [periplasm]

233. Arabinotriose diffusion extracellular to periplasm (ARABTTRtex)
   Arabinotriose [extracellular space] <-> Arabinotriose [periplasm]

234. L-arabinose diffusion extracellular to periplasm (ARAB_Ltex)
   L-arabinose [extracellular space] <-> L-arabinose [periplasm]

235. L-arabinose transport via ABC system, periplasmatic (ARBabcpp), EC 3.6.3.17
   L-arabinose [periplasm] + ATP [cytosol] + H2O [cytosol] -> ADP [cytosol] + L-arabinose [cytosol] + H+ [cytosol] + phosphate [cytosol]

236. Arbutin diffusion extracellular to periplasm (ARBTtex)
   Arbutin [extracellular space] <-> Arbutin [periplasm]

237. arbutin transport via PEP:Pyr PTS, periplasmatic (ARBTptspp)
   Arbutin [periplasm] + Phosphoenolpyruvate [cytosol] -> Arbutin 6-phosphate [cytosol] + Pyruvate [cytosol]

238. L-arginine diffusion extracellular to periplasm (ARG_Ltex)
   L-arginine [extracellular space] <-> L-arginine [periplasm]

239. L-arginine transport via ABC system, periplasmatic (ARGabcpp), EC 3.6.3.21
   L-arginine [periplasm] + ATP [cytosol] + H2O [cytosol] -> ADP [cytosol] + L-arginine [cytosol] + H+ [cytosol] + phosphate [cytosol]

240. Y+Lat2 Utilized Transport, periplasmatic (r1667pp)
   L-arginine [periplasm] + Ornithine [cytosol] <-> L-arginine [cytosol] + Ornithine [periplasm]

241. ornithine transport via ABC system, periplasmatic (ORNabcpp), EC 3.6.3.21
   ATP [cytosol] + H2O [cytosol] + Ornithine [periplasm] -> ADP [cytosol] + H+ [cytosol] + Ornithine [cytosol] + phosphate [cytosol]

242. orntithine reversible transport in via proton symport, periplasmatic (ORNt2rpp)
   H+ [periplasm] + Ornithine [periplasm] <-> H+ [cytosol] + Ornithine [cytosol]

243. putrescine/ornithine antiporter, periplasmatic (PTRCORNt7pp)
   Ornithine [cytosol] + Putrescine [periplasm] <-> Ornithine [periplasm] + Putrescine [cytosol]

244. Ornithine diffusion extracellular to periplasm (ORNtex)
   Ornithine [extracellular space] <-> Ornithine [periplasm]

245. arsenite diffusion extracellular to periplasm (ASO3tex)
   arsenite [extracellular space] <-> arsenite [periplasm]

246. arsenite transport via diffusion, periplasmatic (ASO3tpp)
   arsenite [periplasm] <-> arsenite [cytosol]

247. arsenate diffusion extracellular to periplasm (ASO4tex)
   arsenate [extracellular space] <-> arsenate [periplasm]

248. Arsenate transport via permease, periplasmatic (ASO4tpp)
   arsenate [periplasm] <-> arsenate [cytosol]

249. L-aspartate diffusion extracellular to periplasm (ASP_Ltex)
   L-aspartate [extracellular space] <-> L-aspartate [periplasm]

250. L-aspartate transport via ABC system, periplasmatic (ASPabcpp), EC 3.6.3.21
   L-aspartate [periplasm] + ATP [cytosol] + H2O [cytosol] -> ADP [cytosol] + L-aspartate [cytosol] + H+ [cytosol] + phosphate [cytosol]

251. Aspartate transport via proton symport (2 H) irreversible, periplasmatic (ASPt2_2ipp)
   L-aspartate [periplasm] + 2 H+ [periplasm] -> L-aspartate [cytosol] + 2 H+ [cytosol]

252. L-asparate transport via proton symport (3 H), periplasmatic (ASPt2_3pp)
   L-aspartate [periplasm] + 3 H+ [periplasm] -> L-aspartate [cytosol] + 3 H+ [cytosol]

253. beta-glucuronidase reaction product export atorvastatin-acid, periplasmatic (ATVACIDtepp)
   atorvastatin-acid [cytosol] -> atorvastatin-acid [periplasm]

254. atorvastatin-acid diffusion extracellular to periplasm (ATVACIDtex)
   atorvastatin-acid [extracellular space] <-> atorvastatin-acid [periplasm]

255. atorvastatin-acyl-glucuronide / G2 diffusion extracellular to periplasm (ATVACYLGLUCtex)
   atorvastatin-acyl-glucuronide / G2 [extracellular space] <-> atorvastatin-acyl-glucuronide / G2 [periplasm]

256. Glucuronate transport in via proton symport atorvastatin-acyl-glucuronide / G2, periplasmatic (ATVACYLGLUCt2pp)
   atorvastatin-acyl-glucuronide / G2 [periplasm] + H+ [periplasm] -> atorvastatin-acyl-glucuronide / G2 [cytosol] + H+ [cytosol]

257. atorvastatin-ether-glucuronide -G1 diffusion extracellular to periplasm (ATVETHGLUCtex)
   atorvastatin-ether-glucuronide -G1 [extracellular space] <-> atorvastatin-ether-glucuronide -G1 [periplasm]

258. Glucuronate transport in via proton symport atorvastatin-ether-glucuronide -G1, periplasmatic (ATVETHGLUCt2pp)
   atorvastatin-ether-glucuronide -G1 [periplasm] + H+ [periplasm] -> atorvastatin-ether-glucuronide -G1 [cytosol] + H+ [cytosol]

259. atorvastatin-lactone-ether-glucuronide / G3 diffusion extracellular to periplasm (ATVLACGLUCtex)
   atorvastatin-lactone-ether-glucuronide / G3 [extracellular space] <-> atorvastatin-lactone-ether-glucuronide / G3 [periplasm]

260. Glucuronate transport in via proton symport atorvastatin-lactone-ether-glucuronide / G3, periplasmatic (ATVLACGLUCt2pp)
   atorvastatin-lactone-ether-glucuronide / G3 [periplasm] + H+ [periplasm] -> atorvastatin-lactone-ether-glucuronide / G3 [cytosol] + H+ [cytosol]

261. beta-glucuronidase reaction product export atorvastatin-lactone, periplasmatic (ATVLACtepp)
   atorvastatin-lactone [cytosol] -> atorvastatin-lactone [periplasm]

262. atorvastatin-lactone diffusion extracellular to periplasm (ATVLACtex)
   atorvastatin-lactone [extracellular space] <-> atorvastatin-lactone [periplasm]

263. (R)-3-hydroxybutyrate diffusion extracellular to periplasm (BHBtex)
   (R)-3-hydroxybutyrate [extracellular space] <-> (R)-3-hydroxybutyrate [periplasm]

264. Transport of (R)-3-hydroxybutanoate [extraorganism-cytosol](passive), periplasmatic (BHBtppp)
   (R)-3-hydroxybutyrate [periplasm] <-> (R)-3-hydroxybutyrate [cytosol]

265. Bis-(P-Hydroxy-Phenyl)-Pyridyl-2-Methane Glucuronide diffusion extracellular to periplasm (BHPM_GLCtex)
   Bis-(P-Hydroxy-Phenyl)-Pyridyl-2-Methane Glucuronide [extracellular space] <-> Bis-(P-Hydroxy-Phenyl)-Pyridyl-2-Methane Glucuronide [periplasm]

266. Glucuronate transport in via proton symport Bis-(P-Hydroxy-Phenyl)-Pyridyl-2-Methane Glucuronide, periplasmatic (BHPM_GLCt2pp)
   Bis-(P-Hydroxy-Phenyl)-Pyridyl-2-Methane Glucuronide [periplasm] + H+ [periplasm] -> Bis-(P-Hydroxy-Phenyl)-Pyridyl-2-Methane Glucuronide [cytosol] + H+ [cytosol]

267. beta-glucuronidase reaction product export (Bis-(P-Hydroxyphenyl)-Pyridyl-2-Methane, periplasmatic (BHPMtepp)
   (Bis-(P-Hydroxyphenyl)-Pyridyl-2-Methane [cytosol] -> (Bis-(P-Hydroxyphenyl)-Pyridyl-2-Methane [periplasm]

268. (Bis-(P-Hydroxyphenyl)-Pyridyl-2-Methane diffusion extracellular to periplasm (BHPMtex)
   (Bis-(P-Hydroxyphenyl)-Pyridyl-2-Methane [extracellular space] <-> (Bis-(P-Hydroxyphenyl)-Pyridyl-2-Methane [periplasm]

269. beta-glucuronidase reaction product export BILR 355, periplasmatic (BILR_355tepp)
   BILR 355 [cytosol] -> BILR 355 [periplasm]

270. BILR 355 diffusion extracellular to periplasm (BILR_355tex)
   BILR 355 [extracellular space] <-> BILR 355 [periplasm]

271. BILR M10 diffusion extracellular to periplasm (BILR_M10tex)
   BILR M10 [extracellular space] <-> BILR M10 [periplasm]

272. Glucuronate transport in via proton symport BILR M10, periplasmatic (BILR_M10t2pp)
   BILR M10 [periplasm] + H+ [periplasm] -> BILR M10 [cytosol] + H+ [cytosol]

273. BILR M12 diffusion extracellular to periplasm (BILR_M12tex)
   BILR M12 [extracellular space] <-> BILR M12 [periplasm]

274. Glucuronate transport in via proton symport BILR M12, periplasmatic (BILR_M12t2pp)
   BILR M12 [periplasm] + H+ [periplasm] -> BILR M12 [cytosol] + H+ [cytosol]

275. beta-glucuronidase reaction product export BILR M14, periplasmatic (BILR_M14tepp)
   BILR M14 [cytosol] -> BILR M14 [periplasm]

276. BILR M14 diffusion extracellular to periplasm (BILR_M14tex)
   BILR M14 [extracellular space] <-> BILR M14 [periplasm]

277. BILR M15 diffusion extracellular to periplasm (BILR_M15tex)
   BILR M15 [extracellular space] <-> BILR M15 [periplasm]

278. Glucuronate transport in via proton symport BILR M15, periplasmatic (BILR_M15t2pp)
   BILR M15 [periplasm] + H+ [periplasm] -> BILR M15 [cytosol] + H+ [cytosol]

279. BILR M16 diffusion extracellular to periplasm (BILR_M16tex)
   BILR M16 [extracellular space] <-> BILR M16 [periplasm]

280. Glucuronate transport in via proton symport BILR M16, periplasmatic (BILR_M16t2pp)
   BILR M16 [periplasm] + H+ [periplasm] -> BILR M16 [cytosol] + H+ [cytosol]

281. beta-glucuronidase reaction product export BILR M7, periplasmatic (BILR_M7tepp)
   BILR M7 [cytosol] -> BILR M7 [periplasm]

282. BILR M7 diffusion extracellular to periplasm (BILR_M7tex)
   BILR M7 [extracellular space] <-> BILR M7 [periplasm]

283. Bosentan Glucuronide diffusion extracellular to periplasm (BSN_GLCtex)
   Bosentan Glucuronide [extracellular space] <-> Bosentan Glucuronide [periplasm]

284. Glucuronate transport in via proton symport Bosentan Glucuronide, periplasmatic (BSN_GLCt2pp)
   Bosentan Glucuronide [periplasm] + H+ [periplasm] -> Bosentan Glucuronide [cytosol] + H+ [cytosol]

285. beta-glucuronidase reaction product export Bosentan, periplasmatic (BSNtepp)
   Bosentan [cytosol] -> Bosentan [periplasm]

286. Bosentan diffusion extracellular to periplasm (BSNtex)
   Bosentan [extracellular space] <-> Bosentan [periplasm]

287. Benzamide transport via proton symport, periplasm (BZAMt2rpp)
   Benzamide [periplasm] + H+ [periplasm] <-> Benzamide [cytosol] + H+ [cytosol]

288. Benzoic Acid Glucuronide diffusion extracellular to periplasm (BZ_GLCtex)
   Benzoic Acid Glucuronide [extracellular space] <-> Benzoic Acid Glucuronide [periplasm]

289. Glucuronate transport in via proton symport Benzoic Acid Glucuronide, periplasmatic (BZ_GLCt2pp)
   Benzoic Acid Glucuronide [periplasm] + H+ [periplasm] -> Benzoic Acid Glucuronide [cytosol] + H+ [cytosol]

290. beta-glucuronidase reaction product export Benzoate, periplasmatic (BZtepp)
   benzoate [cytosol] -> benzoate [periplasm]

291. benzoate diffusion extracellular to periplasm (BZtex)
   benzoate [extracellular space] <-> benzoate [periplasm]

292. chenodeoxycholate diffusion extracellular to periplasm (C02528tex)
   chenodeoxycholate [extracellular space] <-> chenodeoxycholate [periplasm]

293. calcium(2+) diffusion extracellular to periplasm (CA2tex), EC 3.6.3.8
   calcium(2+) [extracellular space] <-> calcium(2+) [periplasm]

294. Calcium transport via proton antiport, irreversible, periplasmatic (CAt4ipp)
   calcium(2+) [periplasm] + H+ [cytosol] -> calcium(2+) [cytosol] + H+ [periplasm]

295. S-carboxy ibuprofen glucuronide diffusion extracellular to periplasm (CARIBUPGLU_Stex)
   S-carboxy ibuprofen glucuronide [extracellular space] <-> S-carboxy ibuprofen glucuronide [periplasm]

296. Glucuronate transport in via proton symport (in),S-carboxy ibuprofen glucuronide, periplasmatic (CARIBUPGLU_St2pp)
   S-carboxy ibuprofen glucuronide [periplasm] + H+ [periplasm] -> S-carboxy ibuprofen glucuronide [cytosol] + H+ [cytosol]

297. beta-glucuronidase reaction product export,S-carboxy ibuprofen, periplasmatic (CARIBUP_Stepp)
   S-carboxy ibuprofen [cytosol] -> S-carboxy ibuprofen [periplasm]

298. S-carboxy ibuprofen diffusion extracellular to periplasm (CARIBUP_Stex)
   S-carboxy ibuprofen [extracellular space] <-> S-carboxy ibuprofen [periplasm]

299. Cob(I)alamin diffusion extracellular to periplasm (CBL1tex)
   Cob(I)alamin [extracellular space] <-> Cob(I)alamin [periplasm]

300. Cob(1)alamin transport via ABC system, periplasmatic (CBL1abcpp), EC 3.6.3.33
   ATP [cytosol] + Cob(I)alamin [periplasm] + H2O [cytosol] -> ADP [cytosol] + Cob(I)alamin [cytosol] + H+ [cytosol] + phosphate [cytosol]

301. Cobalamin secretion, periplasmatic (CBl1tepp)
   Cob(I)alamin [cytosol] -> Cob(I)alamin [periplasm]

302. Cob(II)alamin diffusion extracellular to periplasm (CBL2tex)
   Cob(II)alamin [extracellular space] <-> Cob(II)alamin [periplasm]

303. Cob(II)alamin transport via ABC system, periplasmatic (CBL2abcpp)
   ATP [cytosol] + Cob(II)alamin [periplasm] + H2O [cytosol] -> ADP [cytosol] + Cob(II)alamin [cytosol] + H+ [cytosol] + phosphate [cytosol]

304. Carbamazepine Glucuronide diffusion extracellular to periplasm (CBZ_GLCtex)
   Carbamazepine Glucuronide [extracellular space] <-> Carbamazepine Glucuronide [periplasm]

305. Glucuronate transport in via proton symport Carbamazepine Glucuronide, periplasmatic (CBZ_GLCt2pp)
   Carbamazepine Glucuronide [periplasm] + H+ [periplasm] -> Carbamazepine Glucuronide [cytosol] + H+ [cytosol]

306. beta-glucuronidase reaction product export Carbamazepine, periplasmatic (CBZtepp)
   Carbamazepine [cytosol] -> Carbamazepine [periplasm]

307. Carbamazepine diffusion extracellular to periplasm (CBZtex)
   Carbamazepine [extracellular space] <-> Carbamazepine [periplasm]

308. cadmium transport out via ABC system, periplasmatic (CD2abc1pp)
   ATP [cytosol] + Cadmium [cytosol] + H2O [cytosol] -> ADP [cytosol] + Cadmium [periplasm] + H+ [cytosol] + phosphate [cytosol]

309. Cadmium diffusion extracellular to periplasm (CD2tex)
   Cadmium [extracellular space] <-> Cadmium [periplasm]

310. CD6168 Glucuronide diffusion extracellular to periplasm (CD6168_GLCtex)
   CD6168 Glucuronide [extracellular space] <-> CD6168 Glucuronide [periplasm]

311. Glucuronate transport in via proton symport CD6168 Glucuronide, periplasmatic (CD6168_GLCt2pp)
   CD6168 Glucuronide [periplasm] + H+ [periplasm] -> CD6168 Glucuronide [cytosol] + H+ [cytosol]

312. beta-glucuronidase reaction product export CD6168, periplasmatic (CD6168tepp)
   CD6168 [cytosol] -> CD6168 [periplasm]

313. CD6168 diffusion extracellular to periplasm (CD6168tex)
   CD6168 [extracellular space] <-> CD6168 [periplasm]

314. L-cysteinylglycine diffusion extracellular to periplasm (CGLYtex)
   L-cysteinylglycine [extracellular space] <-> L-cysteinylglycine [periplasm]

315. L-cysteinylglycine transport via ABC system, periplasmatic (CGLYabcpp)
   ATP [cytosol] + L-cysteinylglycine [periplasm] + H2O [cytosol] -> ADP [cytosol] + L-cysteinylglycine [cytosol] + H+ [cytosol] + phosphate [cytosol]

316. Chloramphenicol 3-Glucuronide diffusion extracellular to periplasm (CHLPHNCL_GLCtex)
   Chloramphenicol 3-Glucuronide [extracellular space] <-> Chloramphenicol 3-Glucuronide [periplasm]

317. Glucuronate transport in via proton symport Chloramphenicol 3-Glucuronide, periplasmatic (CHLPHNCL_GLCt2pp)
   Chloramphenicol 3-Glucuronide [periplasm] + H+ [periplasm] -> Chloramphenicol 3-Glucuronide [cytosol] + H+ [cytosol]

318. beta-glucuronidase reaction product export Chloramphenicol, periplasmatic (CHLPHNCLtepp)
   Chloramphenicol [cytosol] -> Chloramphenicol [periplasm]

319. Chloramphenicol diffusion extracellular to periplasm (CHLPHNCLtex)
   Chloramphenicol [extracellular space] <-> Chloramphenicol [periplasm]

320. Cholate diffusion extracellular to periplasm (CHOLATEtex)
   Cholate [extracellular space] <-> Cholate [periplasm]

321. Citrate diffusion extracellular to periplasm (CITtex)
   Citrate [extracellular space] <-> Citrate [periplasm]

322. citrate transport in via proton symport, periplasmatic (CITt2pp)
   Citrate [periplasm] + H+ [periplasm] -> Citrate [cytosol] + H+ [cytosol]

323. Citrate transport via succinate antiport, periplasmatic (CITt7pp)
   Citrate [periplasm] + Succinate [cytosol] <-> Citrate [cytosol] + Succinate [periplasm]

324. succinate transport via proton symport (2 H), periplasmatic (SUCCt2_2pp)
   2 H+ [periplasm] + Succinate [periplasm] -> 2 H+ [cytosol] + Succinate [cytosol]

325. Succinate transport via diffusion, periplasmatic (SUCCtpp)
   Succinate [cytosol] <-> Succinate [periplasm]

326. Succintate transport via proton symport (3 H), periplasmatic (SUCCt2_3pp)
   3 H+ [periplasm] + Succinate [periplasm] -> 3 H+ [cytosol] + Succinate [cytosol]

327. Succinate diffusion extracellular to periplasm (SUCCtex)
   Succinate [extracellular space] <-> Succinate [periplasm]

328. Carboxycelecoxib Glucuronide diffusion extracellular to periplasm (CLCXB_C_GLCtex)
   Carboxycelecoxib Glucuronide [extracellular space] <-> Carboxycelecoxib Glucuronide [periplasm]

329. Glucuronate transport in via proton symport Carboxycelecoxib Glucuronide, periplasmatic (CLCXB_C_GLCt2pp)
   Carboxycelecoxib Glucuronide [periplasm] + H+ [periplasm] -> Carboxycelecoxib Glucuronide [cytosol] + H+ [cytosol]

330. beta-glucuronidase reaction product export Carboxycelecoxib, periplasmatic (CLCXB_Ctepp)
   Carboxycelecoxib [cytosol] -> Carboxycelecoxib [periplasm]

331. Carboxycelecoxib diffusion extracellular to periplasm (CLCXB_Ctex)
   Carboxycelecoxib [extracellular space] <-> Carboxycelecoxib [periplasm]

332. Celecoxib Glucuronide diffusion extracellular to periplasm (CLCXB_GLCtex)
   Celecoxib Glucuronide [extracellular space] <-> Celecoxib Glucuronide [periplasm]

333. Glucuronate transport in via proton symport Celecoxib Glucuronide, periplasmatic (CLCXB_GLCt2pp)
   Celecoxib Glucuronide [periplasm] + H+ [periplasm] -> Celecoxib Glucuronide [cytosol] + H+ [cytosol]

334. beta-glucuronidase reaction product export Celecoxib, periplasmatic (CLCXBtepp)
   Celecoxib [cytosol] -> Celecoxib [periplasm]

335. Celecoxib diffusion extracellular to periplasm (CLCXBtex)
   Celecoxib [extracellular space] <-> Celecoxib [periplasm]

336. beta-glucuronidase reaction product export Clopidogrel Carboxylic Acid, periplasmatic (CLOBI_Ctepp)
   Clopidogrel Carboxylic Acid [cytosol] -> Clopidogrel Carboxylic Acid [periplasm]

337. Clopidogrel Carboxylic Acid diffusion extracellular to periplasm (CLOBI_Ctex)
   Clopidogrel Carboxylic Acid [extracellular space] <-> Clopidogrel Carboxylic Acid [periplasm]

338. Clopidogrel Acyl-Beta-D-Glucuronide diffusion extracellular to periplasm (CLOBI_GLCtex)
   Clopidogrel Acyl-Beta-D-Glucuronide [extracellular space] <-> Clopidogrel Acyl-Beta-D-Glucuronide [periplasm]

339. Glucuronate transport in via proton symport Clopidogrel Acyl-Beta-D-Glucuronide, periplasmatic (CLOBI_GLCt2pp)
   Clopidogrel Acyl-Beta-D-Glucuronide [periplasm] + H+ [periplasm] -> Clopidogrel Acyl-Beta-D-Glucuronide [cytosol] + H+ [cytosol]

340. Chloride diffusion extracellular to periplasm (CLtex)
   Chloride [extracellular space] <-> Chloride [periplasm]

341. Major Facilitator(MFS) TCDB:2.A.1.14.6, periplasmatic (r2137pp)
   Chloride [periplasm] <-> Chloride [cytosol]

342. carbon dioxide diffusion extracellular to periplasm (CO2tex)
   CO2 [extracellular space] <-> CO2 [periplasm]

343. CO2 Transporter via Diffusion, periplasmatic (CO2tpp)
   CO2 [periplasm] <-> CO2 [cytosol]

344. Co2+ diffusion extracellular to periplasm (COBALT2tex)
   Co2+ [extracellular space] <-> Co2+ [periplasm]

345. cobalt transport in/out via permease (no H+), periplasmatic (COBALTt5pp)
   Co2+ [cytosol] <-> Co2+ [periplasm]

346. L-Carnitine diffusion extracellular to periplasm (CRNtex)
   L-Carnitine [extracellular space] <-> L-Carnitine [periplasm]

347. Carnitine/butyrobetaine antiporter, periplasmatic (CRNt7pp)
   L-Carnitine [periplasm] + gamma-butyrobetaine [cytosol] <-> L-Carnitine [cytosol] + gamma-butyrobetaine [periplasm]

348. gamma-butyrobetaine diffusion extracellular to periplasm (GBBTNtex)
   gamma-butyrobetaine [extracellular space] <-> gamma-butyrobetaine [periplasm]

349. beta-glucuronidase reaction product export cerivastatin-M1, periplasmatic (CRVSM1tepp)
   cerivastatin-M1 [cytosol] -> cerivastatin-M1 [periplasm]

350. cerivastatin-M1 diffusion extracellular to periplasm (CRVSM1tex)
   cerivastatin-M1 [extracellular space] <-> cerivastatin-M1 [periplasm]

351. beta-glucuronidase reaction product export cerivastatin-M23, periplasmatic (CRVSM23tepp)
   cerivastatin-M23 [cytosol] -> cerivastatin-M23 [periplasm]

352. cerivastatin-M23 diffusion extracellular to periplasm (CRVSM23tex)
   cerivastatin-M23 [extracellular space] <-> cerivastatin-M23 [periplasm]

353. cytosine diffusion extracellular to periplasm (CSNtex)
   cytosine [extracellular space] <-> cytosine [periplasm]

354. cytosine transport in via proton symport, periplasmatic (CSNt2pp)
   cytosine [periplasm] + H+ [periplasm] -> cytosine [cytosol] + H+ [cytosol]

355. crotonobetaine diffusion extracellular to periplasm (CTBTtex)
   crotonobetaine [extracellular space] <-> crotonobetaine [periplasm]

356. Crotonobetaine transport, periplasmatic (CTBTtpp)
   crotonobetaine [cytosol] -> crotonobetaine [periplasm]

357. Cu2+ diffusion extracellular to periplasm (CU2tex)
   Cu2+ [extracellular space] <-> Cu2+ [periplasm]

358. Copper transport via ABC system, periplasmatic (Cuabcpp)
   ATP [cytosol] + Cu2+ [periplasm] + H2O [cytosol] -> ADP [cytosol] + Cu2+ [cytosol] + H+ [cytosol] + phosphate [cytosol]

359. Copper export via ATPase, periplasmatic (Cut1pp)
   ATP [cytosol] + Cu2+ [cytosol] + H2O [cytosol] -> ADP [cytosol] + Cu2+ [periplasm] + H+ [cytosol] + phosphate [cytosol]

360. cerivastatin-M1-glucuronide diffusion extracellular to periplasm (CVM1GLUCtex)
   cerivastatin-M1-glucuronide [extracellular space] <-> cerivastatin-M1-glucuronide [periplasm]

361. Glucuronate transport in via proton symport cerivastatin-M1-glucuronide, periplasmatic (CVM1GLUCt2pp)
   cerivastatin-M1-glucuronide [periplasm] + H+ [periplasm] -> cerivastatin-M1-glucuronide [cytosol] + H+ [cytosol]

362. cerivastatin-M23-glucuronide diffusion extracellular to periplasm (CVM23GLUCtex)
   cerivastatin-M23-glucuronide [extracellular space] <-> cerivastatin-M23-glucuronide [periplasm]

363. Glucuronate transport in via proton symport cerivastatin-M23-glucuronide, periplasmatic (CVM23GLUCt2pp)
   cerivastatin-M23-glucuronide [periplasm] + H+ [periplasm] -> cerivastatin-M23-glucuronide [cytosol] + H+ [cytosol]

364. L-cysteine diffusion extracellular to periplasm (CYS_Ltex)
   L-cysteine [extracellular space] <-> L-cysteine [periplasm]

365. L-cysteine reversible transport via proton symport, periplasmatic (CYSt2rpp)
   L-cysteine [periplasm] + H+ [periplasm] <-> L-cysteine [cytosol] + H+ [cytosol]

366. Cytidine diffusion extracellular to periplasm (CYTDtex)
   Cytidine [extracellular space] <-> Cytidine [periplasm]

367. Cytidine Transport in via Proton Symport, Reversible, periplasmatic (CYTDt2rpp)
   Cytidine [periplasm] + H+ [periplasm] <-> Cytidine [cytosol] + H+ [cytosol]

368. Deaminated Amiodarone Glucuronide (M14) diffusion extracellular to periplasm (DAA_GLCtex)
   Deaminated Amiodarone Glucuronide (M14) [extracellular space] <-> Deaminated Amiodarone Glucuronide (M14) [periplasm]

369. Glucuronate transport in via proton symport Deaminated Amiodarone Glucuronide (M14), periplasmatic (DAA_GLCt2pp)
   Deaminated Amiodarone Glucuronide (M14) [periplasm] + H+ [periplasm] -> Deaminated Amiodarone Glucuronide (M14) [cytosol] + H+ [cytosol]

370. beta-glucuronidase reaction product export Deaminated Amiodarone (M5), periplasmatic (DAAtepp)
   Deaminated Amiodarone (M5) [cytosol] -> Deaminated Amiodarone (M5) [periplasm]

371. Deaminated Amiodarone (M5) diffusion extracellular to periplasm (DAAtex)
   Deaminated Amiodarone (M5) [extracellular space] <-> Deaminated Amiodarone (M5) [periplasm]

372. 2-deoxyadenosine diffusion extracellular to periplasm (DAD_2tex)
   2-deoxyadenosine [extracellular space] <-> 2-deoxyadenosine [periplasm]

373. deoxyadenosine transport in via proton symport reversible, periplasmatic (DADNt2rpp)
   2-deoxyadenosine [periplasm] + H+ [periplasm] <-> 2-deoxyadenosine [cytosol] + H+ [cytosol]

374. Diclofenac Acyl Glucuronide diffusion extracellular to periplasm (DCF_GLCtex)
   Diclofenac Acyl Glucuronide [extracellular space] <-> Diclofenac Acyl Glucuronide [periplasm]

375. Glucuronate transport in via proton symport Diclofenac Acyl Glucuronide, periplasmatic (DCF_GLCt2pp)
   Diclofenac Acyl Glucuronide [periplasm] + H+ [periplasm] -> Diclofenac Acyl Glucuronide [cytosol] + H+ [cytosol]

376. beta-glucuronidase reaction product export Diclofenac, periplasmatic (DCFtepp)
   Diclofenac [cytosol] -> Diclofenac [periplasm]

377. Diclofenac diffusion extracellular to periplasm (DCFtex)
   Diclofenac [extracellular space] <-> Diclofenac [periplasm]

378. deoxycholic acid diffusion extracellular to periplasm (DCHACtex)
   deoxycholic acid [extracellular space] <-> deoxycholic acid [periplasm]

379. Deoxycytidine diffusion extracellular to periplasm (DCYTtex)
   Deoxycytidine [extracellular space] <-> Deoxycytidine [periplasm]

380. deoxycytidine transport in via proton symport reversible, periplasmatic (DCYTt2rpp)
   Deoxycytidine [periplasm] + H+ [periplasm] <-> Deoxycytidine [cytosol] + H+ [cytosol]

381. Di-N-Desethylamiodarone Glucuronide Conjugate (DDEA_Glc)  diffusion extracellular to periplasm (DDEA_GLCtex)
   Di-N-Desethylamiodarone Glucuronide Conjugate (DDEA_Glc) [extracellular space] <-> Di-N-Desethylamiodarone Glucuronide Conjugate (DDEA_Glc) [periplasm]

382. Glucuronate transport in via proton symport Di-N-Desethylamiodarone Glucuronide Conjugate (DDEA_Glc), periplasmatic (DDEA_GLCt2pp)
   Di-N-Desethylamiodarone Glucuronide Conjugate (DDEA_Glc) [periplasm] + H+ [periplasm] -> Di-N-Desethylamiodarone Glucuronide Conjugate (DDEA_Glc) [cytosol] + H+ [cytosol]

383. beta-glucuronidase reaction product export Di-N-Desethylamiodarone (DDEA), periplasmatic (DDEAtepp)
   Di-N-Desethylamiodarone (DDEA) [cytosol] -> Di-N-Desethylamiodarone (DDEA) [periplasm]

384. Di-N-Desethylamiodarone (DDEA)  diffusion extracellular to periplasm (DDEAtex)
   Di-N-Desethylamiodarone (DDEA) [extracellular space] <-> Di-N-Desethylamiodarone (DDEA) [periplasm]

385. Desmethylastemozole Glucuronide diffusion extracellular to periplasm (DES_ASTZL_GLCtex)
   Desmethylastemozole Glucuronide [extracellular space] <-> Desmethylastemozole Glucuronide [periplasm]

386. Glucuronate transport in via proton symport Desmethylastemozole Glucuronide, periplasmatic (DES_ASTZL_GLCt2pp)
   Desmethylastemozole Glucuronide [periplasm] + H+ [periplasm] -> Desmethylastemozole Glucuronide [cytosol] + H+ [cytosol]

387. beta-glucuronidase reaction product export Desmethylastemizole, periplasmatic (DES_ASTZLtepp)
   Desmethylastemizole [cytosol] -> Desmethylastemizole [periplasm]

388. Desmethylastemizole diffusion extracellular to periplasm (DES_ASTZLtex)
   Desmethylastemizole [extracellular space] <-> Desmethylastemizole [periplasm]

389. Gemcitabine diffusion extracellular to periplasm (DFDCYTDtex)
   Gemcitabine [extracellular space] <-> Gemcitabine [periplasm]

390. Cytidine Deaminase (Gemcitabine), periplasmatic (DFDCYTDDepp)
   Gemcitabine + H2O + H+ -> 2,2-Difluorodeoxyuridine + Ammonium  (periplasm)

391. 2,2-Difluorodeoxyuridine diffusion extracellular to periplasm (DFDURItex)
   2,2-Difluorodeoxyuridine [extracellular space] <-> 2,2-Difluorodeoxyuridine [periplasm]

392. glycochenodeoxycholate diffusion extracellular to periplasm (DGCHOLtex)
   glycochenodeoxycholate [extracellular space] <-> glycochenodeoxycholate [periplasm]

393. Deoxyguanosine diffusion extracellular to periplasm (DGSNtex)
   Deoxyguanosine [extracellular space] <-> Deoxyguanosine [periplasm]

394. deoxyguanosine transport in via proton symport, periplasmatic (DGSNt2pp)
   Deoxyguanosine [periplasm] + H+ [periplasm] -> Deoxyguanosine [cytosol] + H+ [cytosol]

395. 5,6-Dihydro-5-fluorouracil diffusion extracellular to periplasm (DH5FURAtex)
   5,6-Dihydro-5-fluorouracil [extracellular space] <-> 5,6-Dihydro-5-fluorouracil [periplasm]

396. 5,6-Dihydro 5-Fluoro Uracil Transport via Faciliated Diffusion, periplasmatic (DH5FURAtpp)
   5,6-Dihydro-5-fluorouracil [periplasm] <-> 5,6-Dihydro-5-fluorouracil [cytosol]

397. Digoxin 16-Glucuronide diffusion extracellular to periplasm (DIGOXIN_GLCtex)
   Digoxin 16-Glucuronide [extracellular space] <-> Digoxin 16-Glucuronide [periplasm]

398. Glucuronate transport in via proton symport Digoxin 16-Glucuronide, periplasmatic (DIGOXIN_GLCt2pp)
   Digoxin 16-Glucuronide [periplasm] + H+ [periplasm] -> Digoxin 16-Glucuronide [cytosol] + H+ [cytosol]

399. beta-glucuronidase reaction product export Digoxin, periplasmatic (DIGOXINtepp)
   Digoxin [cytosol] -> Digoxin [periplasm]

400. Digoxin diffusion extracellular to periplasm (DIGOXINtex)
   Digoxin [extracellular space] <-> Digoxin [periplasm]

401. Deoxyinosine diffusion extracellular to periplasm (DINtex)
   Deoxyinosine [extracellular space] <-> Deoxyinosine [periplasm]

402. deoxyinosine transport in via proton symport, periplasmatic (DINSt2pp)
   Deoxyinosine [periplasm] + H+ [periplasm] -> Deoxyinosine [cytosol] + H+ [cytosol]

403. Deleobuvir Glucuronide diffusion extracellular to periplasm (DLB_GLCtex)
   Deleobuvir Glucuronide [extracellular space] <-> Deleobuvir Glucuronide [periplasm]

404. Glucuronate transport in via proton symport Deleobuvir Glucuronide, periplasmatic (DLB_GLCt2pp)
   Deleobuvir Glucuronide [periplasm] + H+ [periplasm] -> Deleobuvir Glucuronide [cytosol] + H+ [cytosol]

405. beta-glucuronidase reaction product export Deleobuvir, periplasmatic (DLBtepp)
   Deleobuvir [cytosol] -> Deleobuvir [periplasm]

406. Deleobuvir diffusion extracellular to periplasm (DLBtex)
   Deleobuvir [extracellular space] <-> Deleobuvir [periplasm]

407. beta-glucuronidase reaction product export 5-O-Desmethyl Donepezil, periplasmatic (DNPZ_5DEStepp)
   5-O-Desmethyl Donepezil [cytosol] -> 5-O-Desmethyl Donepezil [periplasm]

408. 5-O-Desmethyl Donepezil diffusion extracellular to periplasm (DNPZ_5DEStex)
   5-O-Desmethyl Donepezil [extracellular space] <-> 5-O-Desmethyl Donepezil [periplasm]

409. beta-glucuronidase reaction product export 6-O-Desmethyldonepezil, periplasmatic (DNPZ_6DEStepp)
   6-O-Desmethyldonepezil [cytosol] -> 6-O-Desmethyldonepezil [periplasm]

410. 6-O-Desmethyldonepezil diffusion extracellular to periplasm (DNPZ_6DEStex)
   6-O-Desmethyldonepezil [extracellular space] <-> 6-O-Desmethyldonepezil [periplasm]

411. Donepezil Metabolite M11 diffusion extracellular to periplasm (DNPZ_M11tex)
   Donepezil Metabolite M11 [extracellular space] <-> Donepezil Metabolite M11 [periplasm]

412. Glucuronate transport in via proton symport Donepezil Metabolite M11, periplasmatic (DNPZ_M11t2pp)
   Donepezil Metabolite M11 [periplasm] + H+ [periplasm] -> Donepezil Metabolite M11 [cytosol] + H+ [cytosol]

413. Donepezil Metabolite M12 diffusion extracellular to periplasm (DNPZ_M12tex)
   Donepezil Metabolite M12 [extracellular space] <-> Donepezil Metabolite M12 [periplasm]

414. Glucuronate transport in via proton symport Donepezil Metabolite M12, periplasmatic (DNPZ_M12t2pp)
   Donepezil Metabolite M12 [periplasm] + H+ [periplasm] -> Donepezil Metabolite M12 [cytosol] + H+ [cytosol]

415. Donepezil Metabolite M13 diffusion extracellular to periplasm (DNPZ_M13tex)
   Donepezil Metabolite M13 [extracellular space] <-> Donepezil Metabolite M13 [periplasm]

416. Glucuronate transport in via proton symport Donepezil Metabolite M13, periplasmatic (DNPZ_M13t2pp)
   Donepezil Metabolite M13 [periplasm] + H+ [periplasm] -> Donepezil Metabolite M13 [cytosol] + H+ [cytosol]

417. Donepezil Metabolite M14 diffusion extracellular to periplasm (DNPZ_M14tex)
   Donepezil Metabolite M14 [extracellular space] <-> Donepezil Metabolite M14 [periplasm]